One subsystem of VYCS01-draft (chinnyy/Gapseq_sponge_MAGs), a genome-scale metabolic model of an organism or community that the file does not name: 3 reactions and 1 gene.

1. Quinate:pyrroloquinoline-quinone 3-oxidoreductase, EC 1.1.5.8
   Quinate + Pyrroloquinoline-quinone => 5-Dehydroquinate + PQQH2  (cytosol)
   Genes: contig_1_1330109_1330909

2. Shikimate:pyrroloquinoline-quinone 3-oxidoreductase, EC 1.1.5.8
   Pyrroloquinoline-quinone + Shikimate => PQQH2 + 3-Dehydroshikimate  (cytosol)
   Genes: contig_1_1330109_1330909

3. quinate:quinone 3-oxidoreductase, EC 1.1.5.8
   Quinate + C15602 => 5-Dehydroquinate + Reduced quinone  (cytosol)
   Genes: contig_1_1330109_1330909

Subsystem: quinate degradation I